De Novo Triacylglycerol Biosynthesis TG(21:0/a-13:0/a-15:0) (SMP0035531, PW036433)

Organism: Homo sapiens
Category: Metabolic

Description:
A triglyceride (TG, triacylglycerol, TAG, or triacylglyceride) is an ester derived from glycerol and three fatty acids. Triglycerides are the main constituents of body fat in humans and other animals, as well as vegetable fat. They are also present in the blood to enable the bidirectional transference of adipose fat and blood glucose from the liver, and are a major component of human skin oils. (Wikipedia) De novo biosynthesis of triglycerides is also known as the phosphatidic acid pathway, and it is mainly associated with the liver and adipose tissue. All membrane-localized enzymes are coloured dark green in the image. First, dihydroxyacetone phosphate (or glycerone phosphate) from glycolysis is used by the cytosolic enzyme glycerol-3-phosphate dehydrogenase [NAD(+)] to synthesize sn-glycerol 3-phosphate. Second, the mitochondrial outer membrane enzyme glycerol-3-phosphate acyltransferase esterifies an acyl-group to the sn-1 position of sn-glycerol 3-phosphate to form 1-acyl-sn-glycerol 3-phosphate (lysophosphatidic acid or LPA). The next three steps are localized to the endoplasmic reticulum membrane. The enzyme 1-acyl-sn-glycerol-3-phosphate acyltransferase converts LPA into phosphatidic acid (1,2-diacyl-sn-glycerol 3-phosphate) by esterifying an acyl-group to the sn-2 position of the glycerol backbone. Next, magnesium-dependent phosphatidate phosphatase catalyzes the conversion of phosphatidic acid into diacylglycerol. Last, the enzyme diacylglycerol O-acyltransferase synthesizes triacylglycerol from diacylglycerol and a fatty acyl-CoA.

Reactions and transport:
1. NADH + Dihydroxyacetone phosphate + Hydrogen Ion => NAD + Glycerol 3-phosphate; enzyme: Glycerol-3-phosphate dehydrogenase [NAD(+)], cytoplasmic (GPD1)
2. Heneicosanoyl-CoA + Glycerol 3-phosphate => Coenzyme A + LPA(21:0/0:0); enzyme: Glycerol-3-phosphate acyltransferase 1, mitochondrial (GPAM)
3. Anteisotridecanoyl-CoA + LPA(21:0/0:0) => Coenzyme A + PA(21:0/a-13:0); enzyme: 1-acyl-sn-glycerol-3-phosphate acyltransferase alpha (AGPAT1)
4. Water + PA(21:0/a-13:0) => DG(21:0/a-13:0/0:0) + Phosphate; enzyme: Phosphatidate phosphatase LPIN1 (LPIN1)
5. DG(21:0/a-13:0/0:0) + Anteisopentadecanoyl-CoA => Coenzyme A + TG(21:0/a-13:0/a-15:0); enzyme: Diacylglycerol O-acyltransferase 1 (DGAT1)

Linked pathways:
Glycolysis via Dihydroxyacetone phosphate

Proteins:
Glycerol-3-phosphate acyltransferase 1, mitochondrial (GPAM, Q9HCL2); Glycerol-3-phosphate dehydrogenase [NAD(+)], cytoplasmic (GPD1, P21695); 1-acyl-sn-glycerol-3-phosphate acyltransferase alpha (AGPAT1, Q99943); Diacylglycerol O-acyltransferase 1 (DGAT1, O75907); Phosphatidate phosphatase LPIN1 (LPIN1, Q14693)

Metabolites:
Anteisopentadecanoyl-CoA; Anteisotridecanoyl-CoA; Coenzyme A; DG(21:0/a-13:0/0:0); Dihydroxyacetone phosphate; Glycerol 3-phosphate; Heneicosanoyl-CoA; Hydrogen Ion; LPA(21:0/0:0); NAD; NADH; PA(21:0/a-13:0); Phosphate; TG(21:0/a-13:0/a-15:0); Water

References:
PMID 18238778, PMID 21873652, PMID 16214399, PMID 8944226, PMID 24549054, PMID 7772607, PMID 14702039, PMID 17974005